One subsystem of Shewanella_SEED_model (YongNie-PKU/GSMM-models), a genome-scale metabolic model of an organism or community that the file does not name: 71 reactions and 78 genes.
The model file names no subsystems; reactions are grouped by the subsystem or pathway that their identifiers have in BiGG, VMH, KEGG or MetaCyc, so a group may be only a fragment of its pathway.

1. Transport of dicarboxylates extracellular, EC 2.A.56.-.-
   H+ [extracellular_0] + Fumarate [extracellular_0] <=> H+ [cytosol_0] + Fumarate [cytosol_0]
   Genes: ABI38441.1 or ABI37373.1

2. hydrogenase (ubiquinone-8: 2 protons), EC 1.18.99.1
   2 H+ [cytosol_0] + H2 [cytosol_0] + Ubiquinone-8 [cytosol_0] => 2 H+ [extracellular_0] + Ubiquinol-8 [cytosol_0]
   Genes: unknown gene and ABI38319.1 and unknown genes

3. Transport of succinate extracellular, EC 2.A.56.-.-
   Succinate [extracellular_0] + H+ [extracellular_0] <=> Succinate [cytosol_0] + H+ [cytosol_0]
   Genes: ABI38441.1 or ABI37373.1

4. Lead (Pb+2) ABC transporter
   H2O [cytosol_0] + ATP [cytosol_0] + Pb [cytosol_0] => ADP [cytosol_0] + Phosphate [cytosol_0] + H+ [cytosol_0] + Pb [extracellular_0]
   Genes: ABI39658.1

5. phosphate ABC transporter permease protein
   PPi [extracellular_0] + H+ [extracellular_0] <=> PPi [cytosol_0] + H+ [cytosol_0]
   Genes: ABI40191.1 or ABI40116.1

6. Transport of putrescine extracellular
   H+ [extracellular_0] + Putrescine [extracellular_0] => H+ [cytosol_0] + Putrescine [cytosol_0]
   Genes: ABI40731.1

7. putrescine/ornithine antiporter
   Ornithine [cytosol_0] + Putrescine [extracellular_0] <=> Ornithine [extracellular_0] + Putrescine [cytosol_0]
   Genes: ABI40731.1

8. salicin transport via PEP:Pyr PTS
   Phosphoenolpyruvate [cytosol_0] + Salicin [extracellular_0] <=> Pyruvate [cytosol_0] + Salicin-6P [cytosol_0]
   Genes: ABI38838.1 and unknown genes

9. D-glucosamine transport via PEP:Pyr PTS
   Phosphoenolpyruvate [cytosol_0] + GLUM [extracellular_0] <=> Pyruvate [cytosol_0] + D-Glucosamine phosphate [cytosol_0]
   Genes: ABI38838.1 and unknown gene

10. D-fructose transport via PEP:Pyr PTS
   Phosphoenolpyruvate [cytosol_0] + D-Fructose [extracellular_0] <=> Pyruvate [cytosol_0] + D-fructose-1-phosphate [cytosol_0]
   Genes: ABI38838.1 and unknown genes

11. mannitol transport via PEP:Pyr PTS
   Phosphoenolpyruvate [cytosol_0] + D-Mannitol [extracellular_0] <=> Pyruvate [cytosol_0] + D-mannitol-1-phosphate [cytosol_0]
   Genes: unknown genes and ABI38838.1 and unknown genes

12. maltose transport via PEP:Pyr PTS
   Phosphoenolpyruvate [cytosol_0] + Maltose [extracellular_0] <=> Pyruvate [cytosol_0] + maltose-6-phosphate [cytosol_0]
   Genes: unknown genes and ABI38838.1 and unknown gene

13. sucrose transport via PEP:Pyr PTS
   Phosphoenolpyruvate [cytosol_0] + Sucrose [extracellular_0] <=> Pyruvate [cytosol_0] + 6-Phosphosucrose [cytosol_0]
   Genes: ABI38838.1 and unknown genes

14. Galactitol transport via PEP:Pyr PTS
   Phosphoenolpyruvate [cytosol_0] + Dulcose [extracellular_0] <=> Pyruvate [cytosol_0] + Galactitol 1-phosphate [cytosol_0]
   Genes: unknown gene and ABI38838.1 and unknown genes

15. N-Acetyl-D-glucosamine transport via PEP:Pyr PTS
   Phosphoenolpyruvate [cytosol_0] + N-Acetyl-D-glucosamine [extracellular_0] <=> Pyruvate [cytosol_0] + N-Acetyl-D-glucosamine 6-phosphate [cytosol_0]
   Genes: unknown genes and ABI38838.1

16. arbutin transport via PEP:Pyr PTS
   Phosphoenolpyruvate [cytosol_0] + Ursin [extracellular_0] <=> Pyruvate [cytosol_0] + Arbutin-6P [cytosol_0]
   Genes: unknown genes and ABI38838.1 and unknown gene

17. D-sorbitol transport via PEP:Pyr PTS
   Phosphoenolpyruvate [cytosol_0] + Sorbitol [extracellular_0] <=> Pyruvate [cytosol_0] + Sorbitol 6-phosphate [cytosol_0]
   Genes: ABI38838.1 and unknown genes

18. D-mannose transport via PEP:Pyr PTS
   Phosphoenolpyruvate [cytosol_0] + D-Mannose [extracellular_0] <=> Pyruvate [cytosol_0] + D-mannose-6-phosphate [cytosol_0]
   Genes: unknown gene and ABI38838.1 and unknown genes

19. D glucose transport via PEP Pyr PTS
   D-Glucose [extracellular_0] + Phosphoenolpyruvate [cytosol_0] <=> Pyruvate [cytosol_0] + D-glucose-6-phosphate [cytosol_0]
   Genes: (ABI39719.1 and ABI38837.1 and ABI39719.1) or (ABI39719.1 and unknown gene and ABI39719.1 and ABI38838.1 and ABI38837.1)

20. trehalose transport via PEP:Pyr PTS
   Phosphoenolpyruvate [cytosol_0] + TRHL [extracellular_0] <=> Pyruvate [cytosol_0] + Trehalose 6-phosphate [cytosol_0]
   Genes: unknown gene and ABI38838.1 and unknown genes

21. Na plus Proline L symporter
   L-Proline [extracellular_0] + Na+ [extracellular_0] <=> L-Proline [cytosol_0] + Na+ [cytosol_0]
   Genes: ABI40910.1 or ABI38476.1

22. Cadmium translocating P type ATPase, EC 3.6.3.3, 3.6.3.46, 3.A.3.-.-
   H2O [cytosol_0] + ATP [cytosol_0] + Cd2+ [cytosol_0] => ADP [cytosol_0] + Phosphate [cytosol_0] + H+ [cytosol_0] + Cd2+ [extracellular_0]
   Genes: ABI39658.1

23. H2Ot5
   H2O [cytosol_0] => H2O [extracellular_0]
   Genes: unknown gene

24. Na plus glutamate symport
   L-Glutamate [extracellular_0] + Na+ [extracellular_0] <=> L-Glutamate [cytosol_0] + Na+ [cytosol_0]
   Genes: ABI37844.1 or ABI40054.1 or ABI37228.1 or ABI38560.1 or ABI37722.1

25. NAD(P) transhydrogenase, EC 1.6.1.1
   NADH [cytosol_0] + NADP [cytosol_0] + 2 H+ [extracellular_0] <=> NAD [cytosol_0] + NADPH [cytosol_0] + 2 H+ [cytosol_0]
   Genes: ABI40153.1 and unknown gene

26. Ammonia transport via diffusion
   NH3 [extracellular_0] <=> NH3 [cytosol_0]
   Genes: ABI40427.1 or ABI40231.1

27. cytochrome oxidase bo3 (ubiquinol-8: 2.5 protons)
   0.5 O2 [cytosol_0] + 2.5 H+ [cytosol_0] + Ubiquinol-8 [cytosol_0] => H2O [cytosol_0] + 2.5 H+ [extracellular_0] + Ubiquinone-8 [cytosol_0]
   Genes: ABI40886.1 or ABI40888.1 or ABI40889.1 or ABI40887.1 or (ABI38320.1 and ABI38319.1) or (unknown gene and ABI38707.1 and unknown genes and ABI37682.1 and unknown genes

28. Hexadecanoate transport via proton symport
   H+ [extracellular_0] + Palmitate [extracellular_0] <=> H+ [cytosol_0] + Palmitate [cytosol_0]
   Genes: ABI38475.1 or ABI40648.1

29. spermidine transport via ABC system, EC 3.6.3.31
   H2O [cytosol_0] + ATP [cytosol_0] + Spermidine [extracellular_0] => ADP [cytosol_0] + Phosphate [cytosol_0] + H+ [cytosol_0] + Spermidine [cytosol_0]
   Genes: unknown genes and ABI39986.1 and ABI39988.1 and ABI39987.1 and unknown gene

30. SERt2, EC 2.A.42.-.-
   L-Serine [extracellular_0] + H+ [extracellular_0] <=> L-Serine [cytosol_0] + H+ [cytosol_0]
   Genes: ABI37841.1

31. Aspartate-H+ symport
   L-Aspartate [extracellular_0] + H+ [extracellular_0] <=> L-Aspartate [cytosol_0] + H+ [cytosol_0]
   Genes: unknown gene and ABI37373.1

32. formate dehydrogenase (quinone-8: 2 protons), EC 1.2.2.1
   Formate [cytosol_0] + 3 H+ [cytosol_0] + Ubiquinone-8 [cytosol_0] => CO2 [cytosol_0] + 2 H+ [extracellular_0] + Ubiquinol-8 [cytosol_0]
   Genes: (ABI37183.1 or ABI37182.1) and unknown genes and ABI37184.1 and unknown gene and ABI37185.1

33. L-alanine transport in via proton symport
   L-Alanine [extracellular_0] + H+ [extracellular_0] <=> L-Alanine [cytosol_0] + H+ [cytosol_0]
   Genes: ABI40035.1

34. putrescine transport via ABC system, EC 3.6.3.31
   H2O [cytosol_0] + ATP [cytosol_0] + Putrescine [extracellular_0] => ADP [cytosol_0] + Phosphate [cytosol_0] + H+ [cytosol_0] + Putrescine [cytosol_0]
   Genes: unknown genes and ABI39986.1 and ABI39988.1 and ABI39987.1 and unknown gene

35. L-asparagine transport in via proton symport
   H+ [extracellular_0] + L-Asparagine [extracellular_0] <=> H+ [cytosol_0] + L-Asparagine [cytosol_0]
   Genes: ABI37373.1

36. D alanine transport via proton symport, EC 2.A.3.1.-
   H+ [extracellular_0] + D-Alanine [extracellular_0] <=> H+ [cytosol_0] + D-Alanine [cytosol_0]
   Genes: ABI40035.1

37. L-lactate reversible transport via proton symport
   H+ [extracellular_0] + L-Lactate [extracellular_0] <=> H+ [cytosol_0] + L-Lactate [cytosol_0]
   Genes: ABI39805.1

38. Inorganic phosphate transporter, EC 2.A.20.-.-
   Phosphate [cytosol_0] + H+ [cytosol_0] => Phosphate [extracellular_0] + H+ [extracellular_0]
   Genes: ABI40191.1 or ABI40116.1

39. L-tryptophan transport in via proton symport, EC 2.A.3.1.-
   L-Tryptophan [extracellular_0] + H+ [extracellular_0] <=> L-Tryptophan [cytosol_0] + H+ [cytosol_0]
   Genes: ABI40850.1

40. sulfate transporting ATPase, EC 3.6.3.25
   H2O [cytosol_0] + ATP [cytosol_0] + Sulfate [extracellular_0] => ADP [cytosol_0] + Phosphate [cytosol_0] + Sulfate [cytosol_0] + H+ [cytosol_0]
   Genes: ABI38583.1 or (ABI40083.1 and ABI40086.1 and ABI40084.1 and ABI40085.1)

41. sulfate transport in via proton symport, EC 2.A.53.-.-
   Sulfate [extracellular_0] + H+ [extracellular_0] <=> Sulfate [cytosol_0] + H+ [cytosol_0]
   Genes: ABI39477.1

42. ATP phosphohydrolase ferric ion transporting, EC 3.6.3.30, 7.2.2.e
   H2O [cytosol_0] + ATP [cytosol_0] + fe3 [extracellular_0] => ADP [cytosol_0] + Phosphate [cytosol_0] + H+ [cytosol_0] + fe3 [cytosol_0]
   Genes: unknown gene

43. Proton sodium antiport
   H+ [cytosol_0] + Na+ [extracellular_0] <=> H+ [extracellular_0] + Na+ [cytosol_0]
   Genes: ABI39220.1 or ABI39931.1 or (ABI40703.1 or ABI39112.1 or ABI39900.1) or ((ABI39900.1 or ABI40703.1 or ABI39112.1) and unknown gene)

44. Nitrate reductase (Menaquinol-8)
   2 H+ [cytosol_0] + Nitrate [cytosol_0] + Menaquinol 8 [cytosol_0] <=> H2O [cytosol_0] + 2 H+ [extracellular_0] + Nitrite [cytosol_0] + Menaquinone 8 [cytosol_0]
   Genes: ABI39299.1 and ABI39300.1 and ABI39301.1 and ABI39302.1

45. Tetradecanoate transport via proton symport
   H+ [extracellular_0] + Myristic acid [extracellular_0] <=> H+ [cytosol_0] + Myristic acid [cytosol_0]
   Genes: ABI40648.1 or ABI38475.1

46. cobalt transport in/out via permease (no H+)
   Co2+ [cytosol_0] <=> Co2+ [extracellular_0]
   Genes: ABI37735.1 or ABI38721.1

47. Nitrate reductase (Ubiquinol-8), EC 1.7.99.4
   2 H+ [cytosol_0] + Nitrate [cytosol_0] + Ubiquinol-8 [cytosol_0] => H2O [cytosol_0] + 2 H+ [extracellular_0] + Nitrite [cytosol_0] + Ubiquinone-8 [cytosol_0]
   Genes: (ABI39299.1 and ABI39300.1 and ABI39301.1 and ABI39302.1) or (ABI37782.1 and ABI37783.1 and ABI38918.1 and (ABI37781.1 or ABI38917.1))

48. Mercury (Hg+2) ABC transporter
   H2O [cytosol_0] + ATP [cytosol_0] + Hg2+ [cytosol_0] => ADP [cytosol_0] + Phosphate [cytosol_0] + H+ [cytosol_0] + Hg2+ [extracellular_0]
   Genes: ABI39658.1

49. cytochrome oxidase bd (menaquinol-8: 2 protons)
   0.5 O2 [cytosol_0] + 2 H+ [cytosol_0] + Menaquinol 8 [cytosol_0] => H2O [cytosol_0] + 2 H+ [extracellular_0] + Menaquinone 8 [cytosol_0]
   Genes: ABI40886.1 or ABI38319.1 or ABI37682.1 or ABI40888.1 or ABI38320.1 or ABI38707.1 or ABI40889.1 or ABI40887.1

50. Hypoxanthine ion-coupled transport
   H+ [extracellular_0] + HYXN [extracellular_0] <=> H+ [cytosol_0] + HYXN [cytosol_0]
   Genes: ABI38031.1

51. cytochrome-c oxidase (H+/e- = 2), EC 1.9.3.1
   0.5 O2 [cytosol_0] + 6 H+ [cytosol_0] + 2 Cytochrome c2+ [cytosol_0] <=> H2O [cytosol_0] + 4 H+ [extracellular_0] + 2 Cytochrome c3+ [cytosol_0]
   Genes: ABI40857.1 and ABI40855.1 and unknown gene and ABI40854.1

52. thiosulfate transport via ABC system, EC 3.6.3.25, 7.3.2.d
   H2O [cytosol_0] + ATP [cytosol_0] + H2S2O3 [extracellular_0] => ADP [cytosol_0] + Phosphate [cytosol_0] + H+ [cytosol_0] + H2S2O3 [cytosol_0]
   Genes: ABI40083.1 or ABI40086.1

53. TYRt6, EC 2.A.3.1.-
   H+ [extracellular_0] + L-Tyrosine [extracellular_0] <=> H+ [cytosol_0] + L-Tyrosine [cytosol_0]
   Genes: ABI40097.1 or ABI38866.1

54. O2 transport via diffusion
   O2 [extracellular_0] <=> O2 [cytosol_0]
   Genes: unknown gene

55. choline transport via proton symport
   H+ [extracellular_0] + Choline [extracellular_0] <=> H+ [cytosol_0] + Choline [cytosol_0]
   Genes: ABI39623.1

56. Uracil permease, EC 2.A.40.-.-
   H+ [extracellular_0] + Uracil [extracellular_0] <=> H+ [cytosol_0] + Uracil [cytosol_0]
   Genes: ABI38651.1

57. Octadecanoate transport via proton symport
   H+ [extracellular_0] + ocdca [extracellular_0] <=> H+ [cytosol_0] + ocdca [cytosol_0]
   Genes: ABI40648.1 or ABI38475.1

58. Potassium uptake, EC 1.A.1.-.-
   K+ [extracellular_0] <=> K+ [cytosol_0]
   Genes: ABI40575.1 or ABI37642.1

59. Maltose permease MAL31, EC 2.A.56.-.-
   H+ [extracellular_0] + L-Malate [extracellular_0] <=> H+ [cytosol_0] + L-Malate [cytosol_0]
   Genes: ABI37373.1

60. L lysine transport out via proton antiport reversible
   L-Lysine [cytosol_0] + H+ [extracellular_0] <=> L-Lysine [extracellular_0] + H+ [cytosol_0]
   Genes: ABI38828.1 or ABI37970.1 or ABI39638.1 or ABI39366.1 or ABI40176.1

61. CO2 transporter via diffusion
   CO2 [extracellular_0] <=> CO2 [cytosol_0]
   Genes: unknown gene

62. Trimetaphosphate transport in via proton symport
   Thiamine phosphate [extracellular_0] + H+ [extracellular_0] => H+ [cytosol_0] + Thiamine phosphate [cytosol_0]
   Genes: unknown gene

63. calcium transport in/out via proton antiporter, EC 2.A.19.-.-
   H+ [cytosol_0] + Ca2+ [extracellular_0] => Ca2+ [cytosol_0] + H+ [extracellular_0]
   Genes: unknown gene

64. manganese transport in via proton symport, EC 2.A.55.-.-
   H+ [extracellular_0] + Mn2+ [extracellular_0] => Mn2+ [cytosol_0] + H+ [cytosol_0]
   Genes: unknown gene

65. Heme transport via ABC system
   ATP [cytosol_0] + Heme [extracellular_0] + H2O [cytosol_0] => Phosphate [cytosol_0] + H+ [cytosol_0] + ADP [cytosol_0] + Heme [cytosol_0]
   Genes: unknown gene

66. ZN2t4
   H+ [cytosol_0] + Zn2+ [extracellular_0] + K+ [cytosol_0] => H+ [extracellular_0] + Zn2+ [cytosol_0] + K+ [extracellular_0]
   Genes: unknown gene

67. chlorideion transport out via diffusion
   Cl- [extracellular_0] => Cl- [cytosol_0]
   Genes: unknown gene

68. Copper transport via ABC system
   H2O [cytosol_0] + ATP [cytosol_0] + Cu2+ [extracellular_0] => ADP [cytosol_0] + Phosphate [cytosol_0] + Cu2+ [cytosol_0] + H+ [cytosol_0]
   Genes: ABI39084.1 or ABI39658.1

69. Copper transporting ATPase, EC 3.6.3.-, 3.6.3.4, 3.A.3.-.-
   H2O [cytosol_0] + ATP [cytosol_0] + Cu2+ [cytosol_0] => ADP [cytosol_0] + Phosphate [cytosol_0] + Cu2+ [extracellular_0] + H+ [cytosol_0]
   Genes: ABI39658.1 or ABI39084.1

70. Mg2 plus importing ATPase, EC 3.6.3.2, 7.2.2.m
   H2O [cytosol_0] + ATP [cytosol_0] + Mg [extracellular_0] => ADP [cytosol_0] + Phosphate [cytosol_0] + H+ [cytosol_0] + Mg [cytosol_0]
   Genes: unknown gene

71. magnesium transport in/out via permease (no H+), EC 1.A.35.-.-
   Mg [cytosol_0] <=> Mg [extracellular_0]
   Genes: ABI38721.1 or ABI37735.1

Genes: ABI38441.1, ABI37373.1, ABI38319.1, ABI39658.1, ABI40191.1, ABI40116.1, ABI40731.1, ABI38838.1, ABI40910.1, ABI38476.1, ABI37844.1, ABI40054.1, ABI37228.1, ABI38560.1, ABI37722.1, ABI39084.1, ABI40153.1, ABI40427.1, ABI40231.1, ABI40886.1, ABI40888.1, ABI40889.1, ABI40887.1, ABI38320.1, ABI38707.1, ABI37682.1, ABI38475.1, ABI40648.1, ABI39986.1, ABI39988.1, ABI39987.1, ABI37841.1, ABI37183.1, ABI37182.1, ABI37184.1, ABI37185.1, ABI40035.1, ABI39805.1, ABI40850.1, ABI38583.1, ABI40083.1, ABI40086.1, ABI40084.1, ABI40085.1, ABI39220.1, ABI39931.1, ABI40703.1, ABI39112.1, ABI39900.1, ABI39299.1, ABI39300.1, ABI39301.1, ABI39302.1, ABI37735.1, ABI38721.1, ABI37782.1, ABI37783.1, ABI38918.1, ABI37781.1, ABI38917.1, ABI39719.1, ABI38837.1, ABI38031.1, ABI39477.1, ABI40857.1, ABI40855.1, ABI40854.1, ABI40097.1, ABI38866.1, ABI39623.1, ABI38651.1, ABI40575.1, ABI37642.1, ABI38828.1, ABI37970.1, ABI39638.1, ABI39366.1, ABI40176.1

Subsystem: Transport